Fatty acid synthesis in an organism or community that the file does not name
Subsystem of B_vulgatus (behzadk/ParaGEM), a genome-scale metabolic model of an organism or community that the file does not name. It holds 6 reactions.
The model file names no subsystems; reactions are grouped by the subsystem or pathway that their identifiers have in BiGG, VMH, KEGG or MetaCyc, so a group may be only a fragment of its pathway.

reaction | equation | compartment | EC | gene rule | PMID
B-ketoacyl synthetase (Iso-C14:0) | 14 H+ + 5 Malonyl-CoA + 10 NADPH + Isobutyryl-CoA -> 5 CO2 + 6 CoA + 4 H2O + 10 NADP+ + Fatty acid (Iso-C14:0) | cytosol | 2.3.1.41 | - | -
B-ketoacyl synthetase (Iso-C17:0) | 17 H+ + 6 Malonyl-CoA + 12 NADPH + Isovaleryl-CoA -> 6 CO2 + 7 CoA + 5 H2O + 12 NADP+ + Fatty acid (Iso-C17:0) | cytosol | 2.3.1.41 | - | -
B-ketoacyl synthetase (Anteiso-C17:0) | 17 H+ + 6 Malonyl-CoA + 12 NADPH + 2-Methylbutanoyl-CoA -> 6 CO2 + 7 CoA + 5 H2O + 12 NADP+ + Fatty acid (Anteiso-C17:0) | cytosol | 2.3.1.41 | - | -
B-ketoacyl synthetase (Iso-C15:0) | 14 H+ + 5 Malonyl-CoA + 10 NADPH + Isovaleryl-CoA -> 5 CO2 + 6 CoA + 4 H2O + 10 NADP+ + Fatty acid (Iso-C15:0) | cytosol | 2.3.1.41 | - | -
B-ketoacyl synthetase (Anteiso-C15:0) | 14 H+ + 5 Malonyl-CoA + 10 NADPH + 2-Methylbutanoyl-CoA -> 5 CO2 + 6 CoA + 4 H2O + 10 NADP+ + Fatty acid (Anteiso-C15:0) | cytosol | 2.3.1.41 | - | -
B-ketoacyl synthetase (Iso-C16:0) | 17 H+ + 6 Malonyl-CoA + 12 NADPH + Isobutyryl-CoA -> 6 CO2 + 7 CoA + 5 H2O + 12 NADP+ + Fatty acid (iso-C16:0) | cytosol | 2.3.1.41 | - | -